One subsystem of BF (cumbof/muODE), a genome-scale metabolic model of an organism or community that the file does not name: 3 reactions and 4 genes.

reaction | equation | compartment | EC | gene rule | PMID
Chorismate pyruvatemutase | Chorismate -> Prephenate | cytosol | 5.4.99.5 | CR626927_1_3655 | -
L-arogenate:2-oxoglutarate aminotransferase | Oxaloacetate + Pretyrosine <-> L-Aspartate + Prephenate | cytosol | 2.6.1.1, 2.6.1.57, 2.6.1.27 | CR626927_1_1364 or CR626927_1_3791 or CR626927_1_518 | -
L-arogenate:2-oxoglutarate aminotransferase | 2-Oxoglutarate + Pretyrosine <-> L-Glutamate + Prephenate | cytosol | 2.6.1.79 | CR626927_1_3791 or CR626927_1_518 | -

Genes: CR626927_1_3655, CR626927_1_1364, CR626927_1_3791, CR626927_1_518

Subsystem: L-tyrosine biosynthesis III